EMBL GEMs Meiothermus silvanus DSM 9946: Folate Metabolism
Organism: Meiothermus silvanus DSM 9946
12 reactions and 9 genes.
The model file names no subsystems; reactions are grouped by the subsystem or pathway that their identifiers have in BiGG, VMH, KEGG or MetaCyc, so a group may be only a fragment of its pathway.

reaction | equation | compartment | EC | gene rule | PMID
Alkaline phosphatase  Dihydroneopterin | 2-Amino-4-hydroxy-6-(erythro-1,2,3-trihydroxypropyl)dihydropteridine triphosphate + 3 H2O → Dihydroneopterin + 2 H+ + 3 Phosphate | cytosol | 3.1.3.1 | WP_013159510.1 | -
Glycolaldehyde dehydrogenase | Glycolaldehyde + H2O + NAD+ → Glycolate + 2 H+ + NADH | cytosol | 1.2.1.21 | - | -
2-amino-4-hydroxy-6-hydroxymethyldihydropteridine diphosphokinase | ATP + 2 Amino 4 hydroxy 6 hydroxymethyl 7 8 dihydropteridine → AMP + H+ + 2 Amino 4 hydroxy 6 hydroxymethyl 7 8 dihydropteridine diphosphate | cytosol | - | WP_013156897.1 | -
Dihydropteroate synthase | 4-Aminobenzoate + 2 Amino 4 hydroxy 6 hydroxymethyl 7 8 dihydropteridine diphosphate → Dihydropteroate + Diphosphate | cytosol | 2.5.1.15 | WP_013156858.1 | -
Methylenetetrahydrofolate dehydrogenase (NADP) | 5,10-Methylenetetrahydrofolate + NADP+ ⇌ 5,10-Methenyltetrahydrofolate + NADPH | cytosol | 1.5.1.5 | WP_013158833.1 | -
Methenyltetrahydrofolate cyclohydrolase | H2O + 5,10-Methenyltetrahydrofolate ⇌ 10-Formyltetrahydrofolate + H+ | cytosol | 3.5.4.9 | WP_013158833.1 | -
Formyltetrahydrofolate deformylase | 10-Formyltetrahydrofolate + H2O → Formate + H+ + 5,6,7,8-Tetrahydrofolate | cytosol | 3.5.1.10 | WP_013157977.1 | -
Tetrahydrofolate aminomethyltransferase | H2O + 5,10-Methenyltetrahydrofolate → 5-Formyltetrahydrofolate + H+ | cytosol | 2.1.2.10 | WP_013157452.1 | -
5 formethyltetrahydrofolate cyclo ligase | 5-Formyltetrahydrofolate + ATP → ADP + 5,10-Methenyltetrahydrofolate + Phosphate | cytosol | 6.3.3.2 | WP_013158864.1 | -
5 10 methylenetetrahydrofolatereductase  NADPH | 2 H+ + 5,10-Methylenetetrahydrofolate + NADPH → 5-Methyltetrahydrofolate + NADP+ | cytosol | 1.5.1.20 | WP_013157180.1 | -
Dihydrofolate reductase | 7,8-Dihydrofolate + NADP+ ⇌ NADPH + Folate | cytosol | - | WP_013156649.1 | -
Folate reductase | NADPH + Folate → 7,8-Dihydrofolate + NADP+ | cytosol | 1.5.1.3 | WP_013156649.1 | -